One subsystem of GCF_001421705 (apachecolab/GEM-Generation-Pipeline), a genome-scale metabolic model of an organism or community that the file does not name: 4 reactions and 4 genes.
The model file names no subsystems; reactions are grouped by the subsystem or pathway that their identifiers have in BiGG, VMH, KEGG or MetaCyc, so a group may be only a fragment of its pathway.

1. Adenylate kinase
   CMP + CTP <-> 2 CDP  (cytosol)
   Genes: WP_055833326.1

2. Adenylate kinase
   CTP + DCMP <-> CDP + DCDP  (cytosol)
   Genes: WP_055833326.1

3. Nucleoside-diphosphatase (dUDP), EC 3.6.1.23
   DUDP + H2O -> DUMP + H+ + Phosphate  (cytosol)
   Genes: WP_055835437.1

4. Sulfate adenylyltransferase, EC 2.7.7.4
   ATP + H+ + Sulfate -> Adenosine 5'-phosphosulfate + Diphosphate  (cytosol)
   Genes: WP_055839139.1 or WP_082448333.1

Subsystem: Nucleotides